A KEGG organism pathway
Organism: Legionella jordanis (Prokaryotes > Bacteria > other Gammaproteobacteria > Legionella) (part 2 of 6)
Genes are placed on KEGG's reference pathway by orthology. The organism may not use every step.

## Reaction sequence 7
Step 6: Hydroxymethylbilane <=> Uroporphyrinogen III. Hydroxymethylbilane <=> Uroporphyrinogen III + H2O (R03165, EC 4.2.1.75). Catalysed by uroporphyrinogen-III synthase: NCTC11533_02409.
Step 7: Uroporphyrinogen III <=> Coproporphyrinogen III. Uroporphyrinogen III <=> Coproporphyrinogen III + 4 CO2 (R03197, EC 4.1.1.37). Catalysed by uroporphyrinogen decarboxylase: hemE (NCTC11533_00603).
Step 8: Coproporphyrinogen III <=> Protoporphyrinogen IX. Coproporphyrinogen III + Oxygen <=> Protoporphyrinogen IX + 2 CO2 + 2 H2O (R03220, EC 1.3.3.3). Catalysed by coproporphyrinogen III oxidase: hemF (NCTC11533_01117).
Step 9: Protoporphyrinogen IX <=> Protoporphyrin. Protoporphyrinogen IX + 3 Acceptor <=> Protoporphyrin + 3 Reduced acceptor (R12605, EC 1.3.99.-). Catalysed by protoporphyrinogen IX oxidase: NCTC11533_01472.
Step 10: Protoporphyrin <=> Heme. Protoporphyrin + Fe2+ <=> Heme + 2 H+ (R00310, EC 4.98.1.1). Catalysed by protoporphyrin/coproporphyrin ferrochelatase: hemH (NCTC11533_02183).

## Reaction sequence 8
Step 1: Malonyl-[acyl-carrier protein] <=> Malonyl-[acp] methyl ester. S-Adenosyl-L-methionine + Malonyl-[acyl-carrier protein] <=> S-Adenosyl-L-homocysteine + Malonyl-[acp] methyl ester (R09543, EC 2.1.1.197). Catalysed by malonyl-CoA O-methyltransferase: bioC (NCTC11533_00748).
Step 2: Malonyl-[acp] methyl ester <=> 3-Ketoglutaryl-[acp] methyl ester. Malonyl-[acp] methyl ester + Malonyl-[acyl-carrier protein] <=> 3-Ketoglutaryl-[acp] methyl ester + CO2 + Acyl-carrier protein (R10115, EC 2.3.1.179, 2.3.1.41). Catalysed by 3-oxoacyl-[acyl-carrier-protein] synthase I: fabFn; 3-oxoacyl-[acyl-carrier-protein] synthase II: fabB_1, fabFc, fabB_2.
Step 3: 3-Ketoglutaryl-[acp] methyl ester <=> 3-Hydroxyglutaryl-[acp] methyl ester. 3-Ketoglutaryl-[acp] methyl ester + NADPH + H+ <=> 3-Hydroxyglutaryl-[acp] methyl ester + NADP+ (R10116, EC 1.1.1.100). Catalysed by 3-oxoacyl-[acyl-carrier protein] reductase: fabG_2.
Step 4: 3-Hydroxyglutaryl-[acp] methyl ester <=> Enoylglutaryl-[acp] methyl ester. 3-Hydroxyglutaryl-[acp] methyl ester <=> Enoylglutaryl-[acp] methyl ester + H2O (R10117, EC 4.2.1.59). Catalysed by 3-hydroxyacyl-[acyl-carrier-protein] dehydratase: fabZ.
Step 5: Enoylglutaryl-[acp] methyl ester <=> Glutaryl-[acp] methyl ester. Enoylglutaryl-[acp] methyl ester + NADPH + H+ <=> Glutaryl-[acp] methyl ester + NADP+ (R10118, EC 1.3.1.10). Catalysed by enoyl-[acyl-carrier protein] reductase I: fabI.
Step 6: Glutaryl-[acp] methyl ester <=> 3-Ketopimeloyl-[acp] methyl ester. Glutaryl-[acp] methyl ester + Malonyl-[acyl-carrier protein] <=> 3-Ketopimeloyl-[acp] methyl ester + CO2 + Acyl-carrier protein (R10119, EC 2.3.1.179, 2.3.1.41). Catalysed by 3-oxoacyl-[acyl-carrier-protein] synthase I: fabFn; 3-oxoacyl-[acyl-carrier-protein] synthase II: fabB_1, fabFc, fabB_2.
Step 7: 3-Ketopimeloyl-[acp] methyl ester <=> 3-Hydroxypimeloyl-[acp] methyl ester. 3-Ketopimeloyl-[acp] methyl ester + NADPH + H+ <=> 3-Hydroxypimeloyl-[acp] methyl ester + NADP+ (R10120, EC 1.1.1.100). Catalysed by 3-oxoacyl-[acyl-carrier protein] reductase: fabG_2.
Step 8: 3-Hydroxypimeloyl-[acp] methyl ester <=> Enoylpimeloyl-[acp] methyl ester. 3-Hydroxypimeloyl-[acp] methyl ester <=> Enoylpimeloyl-[acp] methyl ester + H2O (R10121, EC 4.2.1.59). Catalysed by 3-hydroxyacyl-[acyl-carrier-protein] dehydratase: fabZ.
Step 9: Enoylpimeloyl-[acp] methyl ester <=> Pimeloyl-[acyl-carrier protein] methyl ester. Enoylpimeloyl-[acp] methyl ester + NADPH + H+ <=> Pimeloyl-[acyl-carrier protein] methyl ester + NADP+ (R10122, EC 1.3.1.10). Catalysed by enoyl-[acyl-carrier protein] reductase I: fabI.
Step 10: Pimeloyl-[acyl-carrier protein] methyl ester <=> Pimeloyl-[acyl-carrier protein]. Pimeloyl-[acyl-carrier protein] methyl ester + H2O <=> Pimeloyl-[acyl-carrier protein] + Methanol (R09725, EC 3.1.1.85). Catalysed by pimeloyl-[acyl-carrier protein] methyl ester esterase: bioH_1 (NCTC11533_01412).

## Reaction sequence 9
Step 1: L-Leucine <=> 4-Methyl-2-oxopentanoate. L-Leucine + 2-Oxoglutarate <=> 4-Methyl-2-oxopentanoate + L-Glutamate (R01090, EC 2.6.1.42). Catalysed by branched-chain amino acid aminotransferase: ilvE (NCTC11533_01548).
Step 2: 4-Methyl-2-oxopentanoate + Enzyme N6-(lipoyl)lysine => [Dihydrolipoyllysine-residue (2-methylpropanoyl)transferase] S-(3-methylbutanoyl)dihydrolipoyllysine. 4-Methyl-2-oxopentanoate + Thiamin diphosphate <=> 3-Methyl-1-hydroxybutyl-ThPP + CO2 (R07601, EC 1.2.4.4). Catalysed by 2-oxoisovalerate dehydrogenase E1 component subunit alpha: pdhA (NCTC11533_01495); 2-oxoisovalerate dehydrogenase E1 component subunit beta: pdhB_1 (NCTC11533_01496); 2-oxoisovalerate dehydrogenase E1 component: pdhB_2 (NCTC11533_02551). Then: 3-Methyl-1-hydroxybutyl-ThPP + Enzyme N6-(lipoyl)lysine <=> [Dihydrolipoyllysine-residue (2-methylpropanoyl)transferase] S-(3-methylbutanoyl)dihydrolipoyllysine + Thiamin diphosphate (R07602, EC 1.2.4.4). Catalysed by 2-oxoisovalerate dehydrogenase E1 component subunit alpha: pdhA; 2-oxoisovalerate dehydrogenase E1 component subunit beta: pdhB_1; 2-oxoisovalerate dehydrogenase E1 component: pdhB_2.
Step 3: [Dihydrolipoyllysine-residue (2-methylpropanoyl)transferase] S-(3-methylbutanoyl)dihydrolipoyllysine <=> 3-Methylbutanoyl-CoA + Enzyme N6-(dihydrolipoyl)lysine. 3-Methylbutanoyl-CoA + Enzyme N6-(dihydrolipoyl)lysine <=> CoA + [Dihydrolipoyllysine-residue (2-methylpropanoyl)transferase] S-(3-methylbutanoyl)dihydrolipoyllysine (R04097, EC 2.3.1.168). Catalysed by 2-oxoisovalerate dehydrogenase E2 component (dihydrolipoyl transacylase): odp2 (NCTC11533_01497).
Step 4: Enzyme N6-(dihydrolipoyl)lysine <=> Enzyme N6-(lipoyl)lysine. Reaction R07618 (lpdA), as in step 6 of reaction sequence 3.
Step 5: From the product of step 3: 3-Methylbutanoyl-CoA <=> 3-Methylcrotonyl-CoA. 3-Methylbutanoyl-CoA + FAD <=> 3-Methylcrotonyl-CoA + FADH2 (R04095, EC 1.3.8.4). Catalysed by isovaleryl-CoA dehydrogenase: NCTC11533_00712.
Step 6: 3-Methylcrotonyl-CoA <=> 3-Methylglutaconyl-CoA. ATP + 3-Methylcrotonyl-CoA + HCO3- <=> ADP + Orthophosphate + 3-Methylglutaconyl-CoA (R04138, EC 6.4.1.4). Catalysed by 3-methylcrotonyl-CoA carboxylase alpha subunit: accA1 (NCTC11533_00707); 3-methylcrotonyl-CoA carboxylase beta subunit: NCTC11533_00709.
Step 7: 3-Methylglutaconyl-CoA <=> (S)-3-Hydroxy-3-methylglutaryl-CoA. (S)-3-Hydroxy-3-methylglutaryl-CoA <=> 3-Methylglutaconyl-CoA + H2O (R02085, EC 4.2.1.18). Catalysed by methylglutaconyl-CoA hydratase: echA8_1 (NCTC11533_00708).
Step 8: (S)-3-Hydroxy-3-methylglutaryl-CoA <=> Acetoacetate. (S)-3-Hydroxy-3-methylglutaryl-CoA <=> Acetyl-CoA + Acetoacetate (R01360, EC 4.1.3.4). Catalysed by hydroxymethylglutaryl-CoA lyase: leuA (NCTC11533_00706).

## Reaction sequence 10
Step 1: Chorismate <=> 4-Hydroxybenzoate. 4-Hydroxybenzoate + Pyruvate <=> Chorismate (R01302, EC 4.1.3.40). Catalysed by chorismate lyase: ubiC (NCTC11533_01586).
Step 2: 4-Hydroxybenzoate + all-trans-Polyprenyl diphosphate <=> 4-Hydroxy-3-polyprenylbenzoate. all-trans-Polyprenyl diphosphate + 4-Hydroxybenzoate <=> 4-Hydroxy-3-polyprenylbenzoate + Diphosphate (R05000, EC 2.5.1.39). Catalysed by 4-hydroxybenzoate polyprenyltransferase: ubiA (NCTC11533_01585).
Step 3: 4-Hydroxy-3-polyprenylbenzoate <=> 2-Polyprenylphenol. 2-Polyprenylphenol + CO2 <=> 4-Hydroxy-3-polyprenylbenzoate (R04985, EC 4.1.1.98). Catalysed by 4-hydroxy-3-polyprenylbenzoate decarboxylase: ubiD (NCTC11533_02818); flavin prenyltransferase: ubiX (NCTC11533_02068).
Step 4: 2-Polyprenylphenol <=> 2-Polyprenyl-6-hydroxyphenol. 2-Polyprenylphenol + NADPH + H+ + Oxygen <=> 2-Polyprenyl-6-hydroxyphenol + NADP+ + H2O (R08768, EC 1.14.13.240). Catalysed by 2-polyprenylphenol 6-hydroxylase: visC (NCTC11533_02893).
Step 5: 2-Polyprenyl-6-hydroxyphenol <=> 2-Polyprenyl-6-methoxyphenol. 2-Polyprenyl-6-hydroxyphenol + S-Adenosyl-L-methionine <=> 2-Polyprenyl-6-methoxyphenol + S-Adenosyl-L-homocysteine (R08769, EC 2.1.1.222). Catalysed by 2-polyprenyl-6-hydroxyphenyl methylase / 3-demethylubiquinone-9 3-methyltransferase: ubiG_1 (NCTC11533_01641).
Step 6: 2-Polyprenyl-6-methoxyphenol <=> 2-Methoxy-6-all-trans-polyprenyl-1,4-benzoquinol. 2-Polyprenyl-6-methoxyphenol + Oxygen <=> 2-Methoxy-6-all-trans-polyprenyl-1,4-benzoquinol + H2O (R12658, EC 1.14.13.-). Catalysed by 2-octaprenyl-6-methoxyphenol hydroxylase: ubiH (NCTC11533_02894).
Step 7: 2-Methoxy-6-all-trans-polyprenyl-1,4-benzoquinol <=> 5-Methoxy-2-methyl-3-(all-trans-polyprenyl)benzene-1,4-diol. S-Adenosyl-L-methionine + 2-Methoxy-6-all-trans-polyprenyl-1,4-benzoquinol <=> S-Adenosyl-L-homocysteine + 5-Methoxy-2-methyl-3-(all-trans-polyprenyl)benzene-1,4-diol (R09737, EC 2.1.1.201). Catalysed by demethylmenaquinone methyltransferase / 2-methoxy-6-polyprenyl-1,4-benzoquinol methylase: ubiE_1 (NCTC11533_00048).
Step 8: 5-Methoxy-2-methyl-3-(all-trans-polyprenyl)benzene-1,4-diol <=> 3-Demethylubiquinol. 5-Methoxy-2-methyl-3-(all-trans-polyprenyl)benzene-1,4-diol + Reduced acceptor + Oxygen <=> 3-Demethylubiquinol + Acceptor + H2O (R12067, EC 1.14.99.60). Catalysed by 3-demethoxyubiquinol 3-hydroxylase: coq7 (NCTC11533_02870).
Step 9: 3-Demethylubiquinol <=> Ubiquinol. S-Adenosyl-L-methionine + 3-Demethylubiquinol <=> S-Adenosyl-L-homocysteine + Ubiquinol (R12657, EC 2.1.1.64). Catalysed by 2-polyprenyl-6-hydroxyphenyl methylase / 3-demethylubiquinone-9 3-methyltransferase: ubiG_1.

## Reaction sequence 11
Step 1: ADP <=> dADP. dADP + Thioredoxin disulfide + H2O <=> Thioredoxin + ADP (R02017, EC 1.17.4.1). Catalysed by ribonucleoside-diphosphate reductase alpha chain: rir1 (NCTC11533_00898); ribonucleoside-diphosphate reductase beta chain: nrdB (NCTC11533_00897).
Step 2: dADP <=> dATP. ATP + dADP <=> ADP + dATP (R01137, EC 2.7.4.6). Catalysed by nucleoside-diphosphate kinase: ndk (NCTC11533_01485).
Step 3: New starting compound: GDP <=> dGDP. dGDP + Thioredoxin disulfide + H2O <=> GDP + Thioredoxin (R02019, EC 1.17.4.1). Catalysed by ribonucleoside-diphosphate reductase alpha chain: rir1; ribonucleoside-diphosphate reductase beta chain: nrdB.
Step 4: dGDP <=> dGTP. ATP + dGDP <=> ADP + dGTP (R01857, EC 2.7.4.6). Catalysed by nucleoside-diphosphate kinase: ndk.
Step 5: New starting compound: CDP <=> dCDP. dCDP + Thioredoxin disulfide + H2O <=> Thioredoxin + CDP (R02024, EC 1.17.4.1). Catalysed by ribonucleoside-diphosphate reductase alpha chain: rir1; ribonucleoside-diphosphate reductase beta chain: nrdB.
Step 6: dCDP <=> dCTP. ATP + dCDP <=> ADP + dCTP (R02326, EC 2.7.4.6). Catalysed by nucleoside-diphosphate kinase: ndk.
Step 7: New starting compound: UDP <=> dUDP. dUDP + Thioredoxin disulfide + H2O <=> Thioredoxin + UDP (R02018, EC 1.17.4.1). Catalysed by ribonucleoside-diphosphate reductase alpha chain: rir1; ribonucleoside-diphosphate reductase beta chain: nrdB.
Step 8: dUDP <=> dUTP. ATP + dUDP <=> ADP + dUTP (R02331, EC 2.7.4.6). Catalysed by nucleoside-diphosphate kinase: ndk.

## Reaction sequence 12
Step 1: GTP <=> Formamidopyrimidine nucleoside triphosphate. GTP + H2O <=> Formamidopyrimidine nucleoside triphosphate (R00428, EC 3.5.4.16). Catalysed by GTP cyclohydrolase IA: folE (NCTC11533_02639).
Step 2: Formamidopyrimidine nucleoside triphosphate <=> 2,5-Diaminopyrimidine nucleoside triphosphate. Formamidopyrimidine nucleoside triphosphate + H2O <=> 2,5-Diaminopyrimidine nucleoside triphosphate + Formate (R05046, EC 3.5.4.16). Catalysed by GTP cyclohydrolase IA: folE.
Step 3: 2,5-Diaminopyrimidine nucleoside triphosphate <=> 2,5-Diamino-6-(5'-triphosphoryl-3',4'-trihydroxy-2'-oxopentyl)-amino-4-oxopyrimidine (R05048, EC 3.5.4.16). Catalysed by GTP cyclohydrolase IA: folE.
Step 4: 2,5-Diamino-6-(5'-triphosphoryl-3',4'-trihydroxy-2'-oxopentyl)-amino-4-oxopyrimidine <=> 7,8-Dihydroneopterin 3'-triphosphate. 7,8-Dihydroneopterin 3'-triphosphate + H2O <=> 2,5-Diamino-6-(5'-triphosphoryl-3',4'-trihydroxy-2'-oxopentyl)-amino-4-oxopyrimidine (R04639, EC 3.5.4.16). Catalysed by GTP cyclohydrolase IA: folE.
Step 5: 7,8-Dihydroneopterin 3'-triphosphate <=> 6-Carboxy-5,6,7,8-tetrahydropterin. 7,8-Dihydroneopterin 3'-triphosphate + H2O <=> 6-Carboxy-5,6,7,8-tetrahydropterin + Acetaldehyde + Triphosphate (R09959, EC 4.1.2.50). Catalysed by 6-pyruvoyltetrahydropterin/6-carboxytetrahydropterin synthase: NCTC11533_00085.
Step 6: 6-Carboxy-5,6,7,8-tetrahydropterin <=> 7-Carboxy-7-carbaguanine. 6-Carboxy-5,6,7,8-tetrahydropterin <=> 7-Carboxy-7-carbaguanine + Ammonia (R10002, EC 4.3.99.3). Catalysed by 7-carboxy-7-deazaguanine synthase: nrdG (NCTC11533_02324).
Step 7: 7-Carboxy-7-carbaguanine <=> 7-Cyano-7-carbaguanine. 2 ATP + Ammonia + 7-Carboxy-7-carbaguanine <=> 2 AMP + 2 Diphosphate + 7-Cyano-7-carbaguanine (R09978, EC 6.3.4.20). Catalysed by 7-cyano-7-deazaguanine synthase: queC (NCTC11533_00064).
Step 8: 7-Cyano-7-carbaguanine <=> 7-Aminomethyl-7-carbaguanine. 7-Aminomethyl-7-carbaguanine + 2 NADP+ <=> 7-Cyano-7-carbaguanine + 2 NADPH + 2 H+ (R07605, EC 1.7.1.13). Catalysed by 7-cyano-7-deazaguanine reductase: queF (NCTC11533_01889).

## Reaction sequence 13
Step 1: Phosphoenolpyruvate + D-Erythrose 4-phosphate <=> 2-Dehydro-3-deoxy-D-arabino-heptonate 7-phosphate. Phosphoenolpyruvate + D-Erythrose 4-phosphate + H2O <=> 2-Dehydro-3-deoxy-D-arabino-heptonate 7-phosphate + Orthophosphate (R01826, EC 2.5.1.54). Catalysed by 3-deoxy-7-phosphoheptulonate synthase: aroG (NCTC11533_00606).
Step 2: 2-Dehydro-3-deoxy-D-arabino-heptonate 7-phosphate <=> 3-Dehydroquinate. 2-Dehydro-3-deoxy-D-arabino-heptonate 7-phosphate <=> 3-Dehydroquinate + Orthophosphate (R03083, EC 4.2.3.4). Catalysed by 3-dehydroquinate synthase: aroB_2 (NCTC11533_00971).
Step 3: 3-Dehydroquinate <=> 3-Dehydroshikimate. 3-Dehydroquinate <=> 3-Dehydroshikimate + H2O (R03084, EC 4.2.1.10). Catalysed by 3-dehydroquinate dehydratase II: aroQ (NCTC11533_00439).
Step 4: 3-Dehydroshikimate <=> Shikimate. Shikimate + NADP+ <=> 3-Dehydroshikimate + NADPH + H+ (R02413, EC 1.1.1.25). Catalysed by shikimate dehydrogenase: aroE (NCTC11533_02682).
Step 5: Shikimate <=> Shikimate 3-phosphate. ATP + Shikimate <=> ADP + Shikimate 3-phosphate (R02412, EC 2.7.1.71). Catalysed by shikimate kinase: aroK_1 (NCTC11533_00970), aroK_2 (NCTC11533_02299).
Step 6: Shikimate 3-phosphate <=> 5-O-(1-Carboxyvinyl)-3-phosphoshikimate. Phosphoenolpyruvate + Shikimate 3-phosphate <=> Orthophosphate + 5-O-(1-Carboxyvinyl)-3-phosphoshikimate (R03460, EC 2.5.1.19). Catalysed by 3-phosphoshikimate 1-carboxyvinyltransferase: aroA (NCTC11533_01248).
Step 7: 5-O-(1-Carboxyvinyl)-3-phosphoshikimate <=> Chorismate. 5-O-(1-Carboxyvinyl)-3-phosphoshikimate <=> Chorismate + Orthophosphate (R01714, EC 4.2.3.5). Catalysed by chorismate synthase: aroC (NCTC11533_00652).

## Reaction sequence 14
Step 1: D-Fructose 6-phosphate <=> D-Glucosamine 6-phosphate. L-Glutamine + D-Fructose 6-phosphate <=> L-Glutamate + D-Glucosamine 6-phosphate (R00768, EC 2.6.1.16). Catalysed by glutamine---fructose-6-phosphate transaminase (isomerizing): glmS (NCTC11533_02735).
Step 2: D-Glucosamine 6-phosphate <=> alpha-D-Glucosamine 1-phosphate. alpha-D-Glucosamine 1-phosphate <=> D-Glucosamine 6-phosphate (R02060, EC 5.4.2.10). Catalysed by phosphoglucosamine mutase: msrA_2 (NCTC11533_02666).
Step 3: alpha-D-Glucosamine 1-phosphate <=> N-Acetyl-alpha-D-glucosamine 1-phosphate. Acetyl-CoA + alpha-D-Glucosamine 1-phosphate <=> CoA + N-Acetyl-alpha-D-glucosamine 1-phosphate (R05332, EC 2.3.1.157). Catalysed by bifunctional UDP-N-acetylglucosamine pyrophosphorylase / glucosamine-1-phosphate N-acetyltransferase: glmU (NCTC11533_00072).
Step 4: N-Acetyl-alpha-D-glucosamine 1-phosphate <=> UDP-N-acetyl-alpha-D-glucosamine. UTP + N-Acetyl-alpha-D-glucosamine 1-phosphate <=> Diphosphate + UDP-N-acetyl-alpha-D-glucosamine (R00416, EC 2.7.7.23). Catalysed by bifunctional UDP-N-acetylglucosamine pyrophosphorylase / glucosamine-1-phosphate N-acetyltransferase: glmU.
Step 5: UDP-N-acetyl-alpha-D-glucosamine <=> UDP-N-acetyl-3-(1-carboxyvinyl)-D-glucosamine. Phosphoenolpyruvate + UDP-N-acetyl-alpha-D-glucosamine <=> UDP-N-acetyl-3-(1-carboxyvinyl)-D-glucosamine + Orthophosphate (R00660, EC 2.5.1.7). Catalysed by UDP-N-acetylglucosamine 1-carboxyvinyltransferase: murA (NCTC11533_01064).
Step 6: UDP-N-acetyl-3-(1-carboxyvinyl)-D-glucosamine <=> UDP-N-acetylmuramate. UDP-N-acetylmuramate + NAD+ <=> UDP-N-acetyl-3-(1-carboxyvinyl)-D-glucosamine + NADH + H+ (R03191, EC 1.3.1.98). Catalysed by UDP-N-acetylmuramate dehydrogenase: murB (NCTC11533_02577). Alternatively: UDP-N-acetylmuramate + NADP+ <=> UDP-N-acetyl-3-(1-carboxyvinyl)-D-glucosamine + NADPH + H+ (R03192, EC 1.3.1.98). Catalysed by UDP-N-acetylmuramate dehydrogenase: murB.

## Reaction sequence 15 (genes listed for only part of it)
Step 1: Oxaloacetate + Propanoyl-CoA <=> 2-Methylcitrate. 2-Methylcitrate + CoA <=> Propanoyl-CoA + Oxaloacetate + H2O (R00931, EC 2.3.3.5). Catalysed by 2-methylcitrate synthase: prpC.
Step 2: 2-Methylcitrate <=> 2-Methyl-trans-aconitate. Reaction R11263. No gene is listed for this step.
Step 3: 2-Methyl-trans-aconitate <=> (Z)-But-2-ene-1,2,3-tricarboxylate. Reaction R11264. No gene is listed for this step.
- Alternative to steps 2-3: 2-Methylcitrate <=> (Z)-But-2-ene-1,2,3-tricarboxylate. 2-Methylcitrate <=> (Z)-But-2-ene-1,2,3-tricarboxylate + H2O (R04424, EC 4.2.1.79). Catalysed by 2-methylcitrate dehydratase: prpD (NCTC11533_01459).
Step 4: (Z)-But-2-ene-1,2,3-tricarboxylate <=> (2S,3R)-3-Hydroxybutane-1,2,3-tricarboxylate. (2S,3R)-3-Hydroxybutane-1,2,3-tricarboxylate <=> (Z)-But-2-ene-1,2,3-tricarboxylate + H2O (R04425, EC 4.2.1.99). Catalysed by aconitate hydratase A / 2-methylisocitrate dehydratase: acnA.
Step 5: (2S,3R)-3-Hydroxybutane-1,2,3-tricarboxylate <=> Succinate. (2S,3R)-3-Hydroxybutane-1,2,3-tricarboxylate <=> Pyruvate + Succinate (R00409, EC 4.1.3.30). Catalysed by methylisocitrate lyase: prpB (NCTC11533_01461).
Step 6: Succinate <=> Fumarate. Reaction R02164 (sdhA, sdhB, sdhC, sdhD), as in step 8 of reaction sequence 3.
Step 7: Fumarate <=> (S)-Malate. Reaction R01082 (fumC), as in step 9 of reaction sequence 3.
Step 8: (S)-Malate <=> Oxaloacetate. Reaction R00342 (mdh_1), as in step 10 of reaction sequence 3.

## Reaction sequence 16
Step 1: Chorismate <=> Anthranilate. Chorismate + Ammonia <=> Anthranilate + Pyruvate + H2O (R00985, EC 4.1.3.27). Catalysed by anthranilate synthase component II: trpG (NCTC11533_01050); anthranilate synthase: trpE (NCTC11533_01676). Alternatively: Chorismate + L-Glutamine <=> Anthranilate + Pyruvate + L-Glutamate (R00986, EC 4.1.3.27). Catalysed by anthranilate synthase component II: trpG; anthranilate synthase: trpE.
Step 2: Anthranilate <=> N-(5-Phospho-D-ribosyl)anthranilate. N-(5-Phospho-D-ribosyl)anthranilate + Diphosphate <=> Anthranilate + 5-Phospho-alpha-D-ribose 1-diphosphate (R01073, EC 2.4.2.18). Catalysed by anthranilate phosphoribosyltransferase: trpD (NCTC11533_01049).
Step 3: N-(5-Phospho-D-ribosyl)anthranilate <=> 1-(2-Carboxyphenylamino)-1-deoxy-D-ribulose 5-phosphate (R03509, EC 5.3.1.24). Catalysed by phosphoribosylanthranilate isomerase: trpF (NCTC11533_01190).
Step 4: 1-(2-Carboxyphenylamino)-1-deoxy-D-ribulose 5-phosphate <=> Indoleglycerol phosphate. 1-(2-Carboxyphenylamino)-1-deoxy-D-ribulose 5-phosphate <=> Indoleglycerol phosphate + CO2 + H2O (R03508, EC 4.1.1.48). Catalysed by indole-3-glycerol phosphate synthase: trpC (NCTC11533_01048).
Step 5: Indoleglycerol phosphate <=> L-Tryptophan. L-Serine + Indoleglycerol phosphate <=> L-Tryptophan + D-Glyceraldehyde 3-phosphate + H2O (R02722, EC 4.2.1.20). Catalysed by tryptophan synthase alpha chain: trpA (NCTC11533_01192); tryptophan synthase beta chain: trpB (NCTC11533_01191).

## Reaction sequence 17
Step 1: UDP <=> dUDP. Reaction R02018 (rir1, nrdB), as in step 7 of reaction sequence 11.
Step 2: dUDP <=> dUTP. Reaction R02331 (ndk), as in step 8 of reaction sequence 11.
Step 3: dUTP <=> dUMP. dUTP + H2O <=> dUMP + Diphosphate (R02100, EC 3.6.1.23). Catalysed by dUTP diphosphatase: dut (NCTC11533_00396).
Step 4: dUMP <=> dTMP. dUMP + 5,10-Methylenetetrahydrofolate <=> Dihydrofolate + dTMP (R02101, EC 2.1.1.45). Catalysed by thymidylate synthase: thyA (NCTC11533_00080).
Step 5: dTMP <=> dTDP. ATP + dTMP <=> ADP + dTDP (R02094, EC 2.7.4.9). Catalysed by dTMP kinase: tmk (NCTC11533_01330).
Step 6: dTDP <=> dTTP. ATP + dTDP <=> ADP + dTTP (R02093, EC 2.7.4.6). Catalysed by nucleoside-diphosphate kinase: ndk.

## Reaction sequence 18
Step 1: IMP <=> Xanthosine 5'-phosphate. IMP + NAD+ + H2O <=> Xanthosine 5'-phosphate + NADH + H+ (R01130, EC 1.1.1.205). Catalysed by IMP dehydrogenase: guaB (NCTC11533_01661), guaC (NCTC11533_02744).
Step 2: Xanthosine 5'-phosphate <=> GMP. ATP + Xanthosine 5'-phosphate + Ammonia <=> AMP + Diphosphate + GMP (R01230, EC 6.3.5.2). Catalysed by GMP synthase (glutamine-hydrolysing): guaA_1 (NCTC11533_01659). Alternatively: ATP + Xanthosine 5'-phosphate + L-Glutamine + H2O <=> AMP + Diphosphate + GMP + L-Glutamate (R01231, EC 6.3.5.2). Catalysed by GMP synthase (glutamine-hydrolysing): guaA_1.
Step 3: GMP <=> GDP. ATP + GMP <=> ADP + GDP (R00332, EC 2.7.4.8). Catalysed by guanylate kinase: gmk (NCTC11533_00624).
Step 4: GDP <=> GTP. ATP + GDP <=> ADP + GTP (R00330, EC 2.7.4.6). Catalysed by nucleoside-diphosphate kinase: ndk.

## Reaction sequence 19
Step 1: UMP <=> UDP. ATP + UMP <=> ADP + UDP (R00158, EC 2.7.4.22). Catalysed by uridylate kinase: pyrH (NCTC11533_01651).
Step 2: UDP <=> UTP. ATP + UDP <=> ADP + UTP (R00156, EC 2.7.4.6). Catalysed by nucleoside-diphosphate kinase: ndk.
Step 3: UTP <=> CTP. ATP + UTP + Ammonia <=> ADP + Orthophosphate + CTP (R00571, EC 6.3.4.2). Catalysed by CTP synthase: pyrG (NCTC11533_01708). Alternatively: ATP + UTP + L-Glutamine + H2O <=> ADP + Orthophosphate + CTP + L-Glutamate (R00573, EC 6.3.4.2). Catalysed by CTP synthase: pyrG.
Step 4: CTP <=> CDP. ATP + CDP <=> ADP + CTP (R00570, EC 2.7.4.6). Catalysed by nucleoside-diphosphate kinase: ndk.

## Reaction sequence 20
Step 1: L-Aspartate <=> Iminoaspartate. L-Aspartate + Oxygen <=> Iminoaspartate + Hydrogen peroxide (R00481, EC 1.4.3.16). Catalysed by L-aspartate oxidase: nadB (NCTC11533_01892).
Step 2: Iminoaspartate <=> Quinolinate. Quinolinate + 2 H2O + Orthophosphate <=> Iminoaspartate + Glycerone phosphate (R04292, EC 2.5.1.72). Catalysed by quinolinate synthase: nadA (NCTC11533_01893).
Step 3: Quinolinate <=> Nicotinate D-ribonucleotide. Nicotinate D-ribonucleotide + Diphosphate + CO2 <=> Quinolinate + 5-Phospho-alpha-D-ribose 1-diphosphate (R03348, EC 2.4.2.19). Catalysed by nicotinate-nucleotide pyrophosphorylase (carboxylating): nadC (NCTC11533_01886).
Step 4: Nicotinate D-ribonucleotide <=> Deamino-NAD+. ATP + Nicotinate D-ribonucleotide <=> Diphosphate + Deamino-NAD+ (R03005, EC 2.7.7.18). Catalysed by nicotinate-nucleotide adenylyltransferase: nadD (NCTC11533_01268).
Step 5: Deamino-NAD+ <=> NAD+. ATP + Deamino-NAD+ + L-Glutamine + H2O <=> AMP + Diphosphate + NAD+ + L-Glutamate (R00257, EC 6.3.5.1). Catalysed by NAD+ synthase (glutamine-hydrolysing): nadE (NCTC11533_01966).

## Reaction sequence 21
Step 1: Pantothenate <=> D-4'-Phosphopantothenate. ATP + Pantothenate <=> ADP + D-4'-Phosphopantothenate (R03018, EC 2.7.1.33). Catalysed by type III pantothenate kinase: coaX (NCTC11533_00938).
Step 2: D-4'-Phosphopantothenate <=> (R)-4'-Phosphopantothenoyl-L-cysteine. CTP + D-4'-Phosphopantothenate + L-Cysteine <=> CMP + Diphosphate + (R)-4'-Phosphopantothenoyl-L-cysteine (R04231, EC 6.3.2.5). Catalysed by phosphopantothenoylcysteine decarboxylase / phosphopantothenate---cysteine ligase: coaBC (NCTC11533_00395).
Step 3: (R)-4'-Phosphopantothenoyl-L-cysteine <=> Pantetheine 4'-phosphate. (R)-4'-Phosphopantothenoyl-L-cysteine <=> Pantetheine 4'-phosphate + CO2 (R03269, EC 4.1.1.36). Catalysed by phosphopantothenoylcysteine decarboxylase / phosphopantothenate---cysteine ligase: coaBC.
Step 4: Pantetheine 4'-phosphate <=> Dephospho-CoA. ATP + Pantetheine 4'-phosphate <=> Diphosphate + Dephospho-CoA (R03035, EC 2.7.7.3). Catalysed by pantetheine-phosphate adenylyltransferase: coaD (NCTC11533_02596).
Step 5: Dephospho-CoA <=> CoA. ATP + Dephospho-CoA <=> ADP + CoA (R00130, EC 2.7.1.24). Catalysed by dephospho-CoA kinase: coaE (NCTC11533_01418).

## Reaction sequence 22
Step 1: Pimeloyl-[acyl-carrier protein] <=> 8-Amino-7-oxononanoate. Pimeloyl-[acyl-carrier protein] + L-Alanine <=> 8-Amino-7-oxononanoate + Acyl-carrier protein + CO2 (R10124, EC 2.3.1.47). Catalysed by 8-amino-7-oxononanoate synthase: bioF (NCTC11533_01413).
Step 2: New starting compound: Pimeloyl-CoA <=> 8-Amino-7-oxononanoate. Pimeloyl-CoA + L-Alanine <=> 8-Amino-7-oxononanoate + CoA + CO2 (R03210, EC 2.3.1.47). Catalysed by 8-amino-7-oxononanoate synthase: bioF.
Step 3: 8-Amino-7-oxononanoate <=> 7,8-Diaminononanoate. S-Adenosyl-L-methionine + 8-Amino-7-oxononanoate <=> S-Adenosyl-4-methylthio-2-oxobutanoate + 7,8-Diaminononanoate (R03231, EC 2.6.1.62). Catalysed by adenosylmethionine---8-amino-7-oxononanoate aminotransferase: bioA (NCTC11533_01415).
Step 4: 7,8-Diaminononanoate <=> Dethiobiotin. ATP + 7,8-Diaminononanoate + CO2 <=> ADP + Orthophosphate + Dethiobiotin (R03182, EC 6.3.3.3). Catalysed by dethiobiotin synthetase: bioD (NCTC11533_01411).
Step 5: Dethiobiotin <=> Biotin. Dethiobiotin + Sulfur donor + 2 S-Adenosyl-L-methionine + 2 e- + 2 H+ <=> Biotin + 2 L-Methionine + 2 5'-Deoxyadenosine (R01078, EC 2.8.1.6). Catalysed by biotin synthase: bioB (NCTC11533_01414).

## Reaction sequence 23
Step 1: IMP <=> N6-(1,2-Dicarboxyethyl)-AMP. GTP + IMP + L-Aspartate <=> GDP + Orthophosphate + N6-(1,2-Dicarboxyethyl)-AMP (R01135, EC 6.3.4.4). Catalysed by adenylosuccinate synthase: purA (NCTC11533_00467).
Step 2: N6-(1,2-Dicarboxyethyl)-AMP <=> AMP. N6-(1,2-Dicarboxyethyl)-AMP <=> Fumarate + AMP (R01083, EC 4.3.2.2). Catalysed by adenylosuccinate lyase: purB (NCTC11533_01891).
Step 3: AMP <=> ADP. ATP + AMP <=> 2 ADP (R00127, EC 2.7.4.3). Catalysed by adenylate kinase: adk (NCTC11533_01237).
Step 4: ADP <=> ATP. ATP + NDP <=> ADP + Nucleoside triphosphate (R00331, EC 2.7.4.6). Catalysed by nucleoside-diphosphate kinase: ndk.

## Reaction sequence 24
Step 1: D-Ribulose 5-phosphate <=> D-Arabinose 5-phosphate. D-Arabinose 5-phosphate <=> D-Ribulose 5-phosphate (R01530, EC 5.3.1.13). Catalysed by arabinose-5-phosphate isomerase: kdsD (NCTC11533_01057).
Step 2: D-Arabinose 5-phosphate <=> 3-Deoxy-D-manno-octulosonate 8-phosphate. 3-Deoxy-D-manno-octulosonate 8-phosphate + Orthophosphate <=> Phosphoenolpyruvate + D-Arabinose 5-phosphate + H2O (R03254, EC 2.5.1.55). Catalysed by 2-dehydro-3-deoxyphosphooctonate aldolase (KDO 8-P synthase): kdsA (NCTC11533_01707).
Step 3: 3-Deoxy-D-manno-octulosonate 8-phosphate <=> 3-Deoxy-D-manno-octulosonate. 3-Deoxy-D-manno-octulosonate 8-phosphate + H2O <=> 3-Deoxy-D-manno-octulosonate + Orthophosphate (R03350, EC 3.1.3.45). Catalysed by 3-deoxy-D-manno-octulosonate 8-phosphate phosphatase (KDO 8-P phosphatase): kdsC (NCTC11533_01056).
Step 4: 3-Deoxy-D-manno-octulosonate <=> CMP-3-deoxy-D-manno-octulosonate. CTP + 3-Deoxy-D-manno-octulosonate <=> Diphosphate + CMP-3-deoxy-D-manno-octulosonate (R03351, EC 2.7.7.38). Catalysed by 3-deoxy-manno-octulosonate cytidylyltransferase (CMP-KDO synthetase): kdsB (NCTC11533_02117).

## Reaction sequence 25 (genes listed for only part of it)
Step 1: L-Histidine <=> Urocanate. L-Histidine <=> Urocanate + Ammonia (R01168, EC 4.3.1.3). Catalysed by histidine ammonia-lyase: hutH (NCTC11533_01312).
Step 2: Urocanate <=> 4-Imidazolone-5-propanoate. 4-Imidazolone-5-propanoate <=> Urocanate + H2O (R02914, EC 4.2.1.49). Catalysed by urocanate hydratase: hutU (NCTC11533_01311).
Step 3: 4-Imidazolone-5-propanoate <=> N-Formimino-L-glutamate. 4-Imidazolone-5-propanoate + H2O <=> N-Formimino-L-glutamate (R02288, EC 3.5.2.7). Catalysed by imidazolonepropionase: hutI (NCTC11533_00801).
Step 4: N-Formimino-L-glutamate <=> N-Formyl-L-glutamate. Reaction R02286. No gene is listed for this step.
Step 5: N-Formyl-L-glutamate <=> L-Glutamate. Reaction R00525. No gene is listed for this step.
- Alternative to steps 4-5: N-Formimino-L-glutamate <=> L-Glutamate. N-Formimino-L-glutamate + H2O <=> L-Glutamate + Formamide (R02285, EC 3.5.3.8). Catalysed by formiminoglutamase: hutG (NCTC11533_00799).

## Reaction sequence 26
Step 1: beta-D-Glucose 6-phosphate <=> D-Glucono-1,5-lactone 6-phosphate. beta-D-Glucose 6-phosphate + NADP+ <=> D-Glucono-1,5-lactone 6-phosphate + NADPH + H+ (R02736, EC 1.1.1.363, 1.1.1.49). Catalysed by glucose-6-phosphate 1-dehydrogenase: zwf (NCTC11533_01592).
Step 2: D-Glucono-1,5-lactone 6-phosphate <=> 6-Phospho-D-gluconate. D-Glucono-1,5-lactone 6-phosphate + H2O <=> 6-Phospho-D-gluconate (R02035, EC 3.1.1.31). Catalysed by 6-phosphogluconolactonase: pgl (NCTC11533_01591).
Step 3: 6-Phospho-D-gluconate <=> 2-Dehydro-3-deoxy-6-phospho-D-gluconate. 6-Phospho-D-gluconate <=> 2-Dehydro-3-deoxy-6-phospho-D-gluconate + H2O (R02036, EC 4.2.1.12). Catalysed by phosphogluconate dehydratase: ilvD (NCTC11533_01590).
Step 4: 2-Dehydro-3-deoxy-6-phospho-D-gluconate <=> D-Glyceraldehyde 3-phosphate + Pyruvate (R05605, EC 4.1.2.14). Catalysed by 2-dehydro-3-deoxyphosphogluconate aldolase / (4S)-4-hydroxy-2-oxoglutarate aldolase: eda_1 (NCTC11533_00982), eda_2 (NCTC11533_01588).

This pathway is Metabolic pathways - Legionella jordanis.
KEGG pathway ljr01100
